# Biosynthesis of cofactors - Borreliella andersonii
KEGG pathway band01240
Organism: Borreliella andersonii (Prokaryotes > Bacteria > Spirochaetota > Borreliella)
Derived from the reference map by orthology, which does not show that the pathway is active here.
Only part of this genome's gene assignments is listed here.
Class: Pathway map

Pyrimidine ribonucleotide biosynthesis, UMP => UDP/UTP,CDP/CTP (module M00052, partly present)
1) UMP <=> UDP. ATP + UMP <=> ADP + UDP (R00158, EC 2.7.4.22). Catalysed by uridylate kinase: pyrH (QIA45_02840).
2) UDP <=> UTP. Reaction R00156.
3) UTP => CTP. ATP + UTP + Ammonia <=> ADP + Orthophosphate + CTP (R00571, EC 6.3.4.2). Catalysed by CTP synthase: pyrG (QIA45_02860). Alternatively: ATP + UTP + L-Glutamine + H2O <=> ADP + Orthophosphate + CTP + L-Glutamate (R00573, EC 6.3.4.2). Catalysed by CTP synthase: pyrG.
4) CTP <=> CDP. Reaction R00570.

Further reactions
- L-Glutamate => L-Glutamyl-tRNA(Glu). tRNA(Glu) + L-Glutamate + ATP <=> L-Glutamyl-tRNA(Glu) + Diphosphate + AMP (R05578, EC 6.1.1.17). Catalysed by glutamyl-tRNA synthetase: gltX (QIA45_01815).
- Nicotinate D-ribonucleotide => Deamino-NAD+. ATP + Nicotinate D-ribonucleotide <=> Diphosphate + Deamino-NAD+ (R03005, EC 2.7.7.18). Catalysed by nicotinate-nucleotide adenylyltransferase: nadD (QIA45_03940).
- Deamino-NAD+ => NAD+. ATP + Deamino-NAD+ + L-Glutamine + H2O <=> AMP + Diphosphate + NAD+ + L-Glutamate (R00257, EC 6.3.5.1). Catalysed by NAD+ synthase (glutamine-hydrolysing): nadE (QIA45_02590).
- D-Fructose 6-phosphate => D-Mannose 6-phosphate. D-Mannose 6-phosphate <=> D-Fructose 6-phosphate (R00772, EC 5.3.1.8). Catalysed by mannose-6-phosphate isomerase: manA (QIA45_01995).
- D-4'-Phosphopantothenate => (R)-4'-Phosphopantothenoyl-L-cysteine. CTP + D-4'-Phosphopantothenate + L-Cysteine <=> CMP + Diphosphate + (R)-4'-Phosphopantothenoyl-L-cysteine (R04231, EC 6.3.2.5). Catalysed by phosphopantothenoylcysteine decarboxylase / phosphopantothenate---cysteine ligase: coaBC (QIA45_04090).
- (R)-4'-Phosphopantothenoyl-L-cysteine => Pantetheine 4'-phosphate. (R)-4'-Phosphopantothenoyl-L-cysteine <=> Pantetheine 4'-phosphate + CO2 (R03269, EC 4.1.1.36). Catalysed by phosphopantothenoylcysteine decarboxylase / phosphopantothenate---cysteine ligase: coaBC.
- Pantetheine 4'-phosphate => Dephospho-CoA. ATP + Pantetheine 4'-phosphate <=> Diphosphate + Dephospho-CoA (R03035, EC 2.7.7.3). Catalysed by pantetheine-phosphate adenylyltransferase: coaD (QIA45_03525).
- Dephospho-CoA => CoA. ATP + Dephospho-CoA <=> ADP + CoA (R00130, EC 2.7.1.24). Catalysed by dephospho-CoA kinase: coaE (QIA45_02715).
- Tetrahydrofolate => 5,10-Methylenetetrahydrofolate. 5,10-Methylenetetrahydrofolate + Glycine + H2O <=> Tetrahydrofolate + L-Serine (R00945, EC 2.1.2.1). Catalysed by glycine hydroxymethyltransferase: glyA (QIA45_02990).
- L-Methionine => S-Adenosyl-L-methionine. Orthophosphate + Diphosphate + S-Adenosyl-L-methionine <=> ATP + L-Methionine + H2O (R00177, EC 2.5.1.6). Catalysed by S-adenosylmethionine synthetase: metK (QIA45_01835).
